Ribosome - Chryseobacterium sp. Y16C
KEGG pathway chrt03010
Organism: Chryseobacterium sp. Y16C (Prokaryotes > Bacteria > Bacteroidota > Chryseobacterium)
The steps and any description are KEGG's general ones. This genome's genes are matched to them by orthology.
Only part of this genome's gene assignments is listed here.
Class: Genetic Information Processing > Translation

## Genes
  rplA (MKS83_10410): large subunit ribosomal protein L1 [K02863]
  rplJ (MKS83_10405): large subunit ribosomal protein L10 [K02864]
  rplK (MKS83_10415): large subunit ribosomal protein L11 [K02867]
  rplN (MKS83_12310): large subunit ribosomal protein L14 [K02874]
  rplO (MKS83_12265): large subunit ribosomal protein L15 [K02876]
  rplP (MKS83_12325): large subunit ribosomal protein L16 [K02878]
  rplQ (MKS83_12225): large subunit ribosomal protein L17 [K02879]
  rplR (MKS83_12280): large subunit ribosomal protein L18 [K02881]
  rplT (MKS83_02815): large subunit ribosomal protein L20 [K02887]
  rplU (MKS83_15405): large subunit ribosomal protein L21 [K02888]
  rplV (MKS83_12335): large subunit ribosomal protein L22 [K02890]
  rplW (MKS83_12350): large subunit ribosomal protein L23 [K02892]
  rplX (MKS83_12305): large subunit ribosomal protein L24 [K02895]
  rpmA (MKS83_15410): large subunit ribosomal protein L27 [K02899]
  rpmB (MKS83_09555): large subunit ribosomal protein L28 [K02902]
  rpmC (MKS83_12320): large subunit ribosomal protein L29 [K02904]
  rplC (MKS83_12360): large subunit ribosomal protein L3 [K02906]
  rpmD (MKS83_12270): large subunit ribosomal protein L30 [K02907]
  rpmF (MKS83_11080): large subunit ribosomal protein L32 [K02911]
  rpmG (MKS83_09560): large subunit ribosomal protein L33 [K02913]
  rpmH (MKS83_11045): large subunit ribosomal protein L34 [K02914]
  rpmI (MKS83_02820): large subunit ribosomal protein L35 [K02916]
  rpmJ (MKS83_12250): large subunit ribosomal protein L36 [K02919]
  rplE (MKS83_12300): large subunit ribosomal protein L5 [K02931]
  rplL (MKS83_10400): large subunit ribosomal protein L7/L12 [K02935]
  rplI (MKS83_01960): large subunit ribosomal protein L9 [K02939]
  rpsA (MKS83_21575): small subunit ribosomal protein S1 [K02945]
  rpsK (MKS83_12240): small subunit ribosomal protein S11 [K02948]
  rpsL (MKS83_12420): small subunit ribosomal protein S12 [K02950]
  rpsM (MKS83_12245): small subunit ribosomal protein S13 [K02952]
  rpsN (MKS83_12295): small subunit ribosomal protein S14 [K02954]
  rpsO (MKS83_20890): small subunit ribosomal protein S15 [K02956]
  rpsQ (MKS83_12315): small subunit ribosomal protein S17 [K02961]
  rpsR (MKS83_01965): small subunit ribosomal protein S18 [K02963]
  rpsS (MKS83_12340): small subunit ribosomal protein S19 [K02965]
  rpsB (MKS83_11245): small subunit ribosomal protein S2 [K02967]
  rpsU (MKS83_10535): small subunit ribosomal protein S21 [K02970]
  rpsC (MKS83_12330): small subunit ribosomal protein S3 [K02982]
  rpsD (MKS83_12235): small subunit ribosomal protein S4 [K02986]
  rpsE (MKS83_12275): small subunit ribosomal protein S5 [K02988]
  rpsF (MKS83_01970): small subunit ribosomal protein S6 [K02990]
  rpsG (MKS83_12415): small subunit ribosomal protein S7 [K02992]
  rpsH (MKS83_12290): small subunit ribosomal protein S8 [K02994]
  rpsI (MKS83_11250): small subunit ribosomal protein S9 [K02996]
